One subsystem of 699035.5 (emmamglass/PATHGENN), a genome-scale metabolic model of Clostridioides difficile M120: 6 reactions and 15 genes.
The model file names no subsystems; reactions are grouped by the subsystem or pathway that their identifiers have in BiGG, VMH, KEGG or MetaCyc, so a group may be only a fragment of its pathway.
Gene identifiers with a prefix, such as plw:D5F53_09795, appear to be sequence matches in KEGG and can belong to other species.

- D-Glucose + ATP <=> D-glucose-6-phosphate + ADP + H+ in the cytosol. Hexokinase (EC 2.7.1.1, 2.7.1.2), encoded by plw:D5F53_09795 or mfla:GO485_10425 or myl:C3E77_01360 or pnr:AT302_01195 or bce:BC0441 or aqt:FN924_15425 or tit:Thit_0984 or aon:DEH84_11885 or cdf:CD630_24590.
- Glucose-1-phosphate + TTP <=> PPi + dTDPglucose in the cytosol. Dttp:Alpha-D-Glucose-1-Phosphate Thymidylyltransferase (EC 2.7.7.24), encoded by cdc:CD196_0237.
- dTDPglucose => dTDP-4-oxo-6-deoxy-D-glucose + H2O in the cytosol. Dtdp-Glucose 4,6-Dehydratase (EC 4.2.1.46), encoded by fus:HMPREF0409_01004 or cdc:CD196_0239.
- dTDP-4-oxo-6-deoxy-D-glucose <=> dTDP-4-oxo-L-rhamnose in the cytosol. dTDP-4-dehydro-6-deoxy-D-glucose 3,5-epimerase (EC 5.1.3.13), encoded by cdc:CD196_0238.
- dTDP-4-oxo-L-rhamnose + NADPH + H+ <=> dTDP-rhamnose + NADP in the cytosol. Dtdp-4-Dehydrorhamnose Reductase (EC 1.1.1.133), encoded by cdc:CD196_0236.
- L-Inositol + NAD <=> 2-Inosose + NADH + H+ in the cytosol. myo-Inositol:NAD+ 2-oxidoreductase (EC 1.1.1.18), encoded by phy:AJ81_08215.

Subsystem: Streptomycin biosynthesis